A KEGG organism pathway
Organism: Vibrio cholerae O1 2012EL-2176 (Prokaryotes > Bacteria > other Gammaproteobacteria > Vibrio)
The steps and any description are KEGG's general ones. This genome's genes are matched to them by orthology.

[Reactions]
L-Asparagine => L-Aspartate. L-Asparagine + H2O <=> L-Aspartate + Ammonia (R00485, EC 3.5.1.1). Catalysed by L-asparaginase: ansA (EN18_13075); L-asparaginase / beta-aspartyl-peptidase: EN18_16050.
3-Cyano-L-alanine => gamma-Glutamyl-beta-cyanoalanine. 3-Cyano-L-alanine + L-Glutamate <=> gamma-Glutamyl-beta-cyanoalanine + H2O (R03970, EC 2.3.2.2). Catalysed by gamma-glutamyltranspeptidase / glutathione hydrolase: EN18_17875.
3-Aminopropiononitrile => gamma-Glutamyl-beta-aminopropiononitrile. 3-Aminopropiononitrile + L-Glutamate <=> gamma-Glutamyl-beta-aminopropiononitrile + H2O (R03971, EC 2.3.2.2). Catalysed by gamma-glutamyltranspeptidase / glutathione hydrolase: EN18_17875.
Glycine <=> L-Serine. 5,10-Methylenetetrahydrofolate + Glycine + H2O <=> Tetrahydrofolate + L-Serine (R00945, EC 2.1.2.1). Catalysed by glycine hydroxymethyltransferase: glyA (EN18_00115), glyA (EN18_08055).

Name of this pathway: Cyanoamino acid metabolism - Vibrio cholerae O1 2012EL-2176
KEGG pathway vcq00460
Class: Metabolism > Metabolism of other amino acids
